SRR9222456.asm1 (Gibbons-Lab/2021_microbiome_course_data): Transport, Outer Membrane
Organism: an organism or community that the file does not name
33 reactions.
The model file names no subsystems; reactions are grouped by the subsystem or pathway that their identifiers have in BiGG, VMH, KEGG or MetaCyc, so a group may be only a fragment of its pathway.

reaction | equation | compartment | EC | gene rule | PMID
14GLUCANtexi: 1,4-alpha-D-glucan transport via diffusion (extracellular to periplasm) irreversible | 1,4-alpha-D-glucan [extracellular space] => 1,4-alpha-D-glucan [periplasm] | several | 2.4.1.161 | - | -
25DKGLCNtex: 2 5 diketo D gluconate transport via diffusion  extracellular to periplasm | 2,5-diketo-D-gluconate [extracellular space] <=> 2,5-diketo-D-gluconate [periplasm] | several | - | - | -
4ABZGLUtex: P-aminobenzoyl glutamate transport via diffusion (extracellular to periplasm) | 4-aminobenzoyl-glutamate [extracellular space] <=> 4-aminobenzoyl-glutamate [periplasm] | several | - | - | -
AI2tex: Ai2 transport, outer membrane | (2R,4S)-2-methyl-2,3,3,4-tetrahydroxytetrahydrofuran [extracellular space] <=> (2R,4S)-2-methyl-2,3,3,4-tetrahydroxytetrahydrofuran [periplasm] | several | - | - | -
ALAHIStex: L Alaninylhistidine transport via diffusion  extracellular to periplasm | L alaninylhistidine [extracellular space] <=> L alaninylhistidine [periplasm] | several | - | - | -
ALALEUtex: L Alaninylleucine transport via diffusion  extracellular to periplasm | L alaninylleucine [extracellular space] <=> L alaninylleucine [periplasm] | several | - | - | -
ALATHRtex: L Alaninylthreonine transport via diffusion  extracellular to periplasm | L alaninylthreonine [extracellular space] <=> L alaninylthreonine [periplasm] | several | - | - | -
ALATRPtex: L Alaninyltryptophan transport via diffusion  extracellular to periplasm | L alaninyltryptophan [extracellular space] <=> L alaninyltryptophan [periplasm] | several | - | - | -
BZtex: Benzoate transport via diffusion (extracellular to periplasm) | Benzoate [extracellular space] <=> Benzoate [periplasm] | several | - | - | -
CARNtex: L Carnosine transport via diffusion  extracellular to periplasm | L-Carnosine [extracellular space] <=> L-Carnosine [periplasm] | several | - | - | -
COt_1: Co transport via diffusion (extracellular to periplasm) | Carbon monoxide [extracellular space] <=> Carbon monoxide [periplasm] | several | - | none (spontaneous) | -
CREATtex: Creatine transport via diffusion  extracellular to periplasm | Creatine cytosol [extracellular space] <=> Creatine cytosol [periplasm] | several | - | - | -
FADtex: FAD transport, outer membrane | FAD [periplasm] <=> FAD [extracellular space] | several | - | - | -
FE3DCITtonex: Ferric-dicitrate transport via ton system (extracellular) | Fe(III)dicitrate [extracellular space] + H+ [periplasm] => Fe(III)dicitrate [periplasm] + H+ [cytosol] | several | - | - | -
FEENTERtonex: Fe-enterobactin transport via ton system (extracellular) | Fe-enterobactin [extracellular space] + H+ [periplasm] => Fe-enterobactin [periplasm] + H+ [cytosol] | several | - | - | -
FMNtex: FMN transport, outer membrane | FMN C17H19N4O9P [periplasm] <=> FMN C17H19N4O9P [extracellular space] | several | - | - | -
GLYGLNtex: L Glycinylglutamine transport via diffusion  extracellular to periplasm | L glycinylglutamine [extracellular space] <=> L glycinylglutamine [periplasm] | several | - | - | -
GLYGLUtex: L Histidinylglycine transport via diffusion  extracellular to periplasm | L glycinylglutamate [extracellular space] <=> L glycinylglutamate [periplasm] | several | - | - | -
GLYGLYtex: L Glycinylglycine transport via diffusion  extracellular to periplasm | Glycylglycine [extracellular space] <=> Glycylglycine [periplasm] | several | - | - | -
GLYMETtex: L Glycinylmethionine transport via diffusion  extracellular to periplasm | L Glycinylmethionine [extracellular space] <=> L Glycinylmethionine [periplasm] | several | - | - | -
GLYPHEtex: L GlyPhe transport via diffusion  extracellular to periplasm | Glycylphenylalanine [extracellular space] <=> Glycylphenylalanine [periplasm] | several | - | - | -
GLYSERtex: L Glycinylserine transport via diffusion  extracellular to periplasm | L glycinylserine [extracellular space] <=> L glycinylserine [periplasm] | several | - | - | -
HCO3tex: Bicarbonate transport via diffusion (extracellular to periplasm) | Bicarbonate [extracellular space] <=> Bicarbonate [periplasm] | several | - | - | -
HISGLYtex: L Histidinylglycine transport via diffusion  extracellular to periplasm | L histidinylglycine [extracellular space] <=> L histidinylglycine [periplasm] | several | - | - | -
HISHIStex: L Histidinylhistidine transport via diffusion  extracellular to periplasm | L histidinylhistidine [extracellular space] <=> L histidinylhistidine [periplasm] | several | - | - | -
IND3ACtex: Indole 3 acetate transport  exterior | Indole 3 acetate [periplasm] <=> Indole 3 acetate [extracellular space] | several | - | - | -
LEULEUtex: Leucylleucine transport via diffusion  extracellular to periplasm | Leucylleucine [extracellular space] <=> Leucylleucine [periplasm] | several | - | - | -
MALTtexi: MaltoseMaltotriose transport via diffusion (extracellular to periplasm) irreversible | Maltose [extracellular space] => Maltose [periplasm] | several | - | - | -
N2tex: Nitrogen exchange, diffusion (extra-organism to periplasm) | Nitrogen [extracellular space] <=> Nitrogen [periplasm] | several | - | - | -
PEALtex: Phenylethanol transport difusion | Phenylethyl alcohol [extracellular space] <=> Phenylethyl alcohol [periplasm] | several | - | - | -
SALCHS4FEtonex: Salmochelin S4 Fe III transport via ton system extracellular | H+ [periplasm] + Salmochelin-S4-Fe-III [extracellular space] => H+ [cytosol] + Salmochelin-S4-Fe-III [periplasm] | several | - | - | -
TNTtex: Trinitrotoluene transport via diffusion  extracellular to periplasm  irreversible | 2 4 6 Trinitrotoluene [extracellular space] => 2 4 6 Trinitrotoluene [periplasm] | several | - | - | -
URItex: Uridine transport via diffusion (extracellular to periplasm) | Uridine [extracellular space] <=> Uridine [periplasm] | several | - | - | -